Phenylalanine metabolism in an organism or community that the file does not name
Subsystem of gapfilled_cpd00067_c0 (C-CoMP-STC/GEM-mit1002), a genome-scale metabolic model of an organism or community that the file does not name. It holds 11 reactions and 16 genes.
The model file names no subsystems; reactions are grouped by the subsystem or pathway that their identifiers have in BiGG, VMH, KEGG or MetaCyc, so a group may be only a fragment of its pathway.

reaction | equation | compartment | EC | gene rule | PMID
2-phenylacetamide amidohydrolase | H2O + H+ + 2-Phenylacetamide <-> NH3 + PACT | cytosol | 3.5.1.4 | 3639 | -
acetaldehyde:NAD+ oxidoreductase (CoA-acetylating) | NAD + CoA + Acetaldehyde <-> NADH + Acetyl-CoA + H+ | cytosol | 1.2.1.10 | 616 or 1394 or 3149 or 358 or 1446 | -
Succinyl-CoA:acetyl-CoA C-acyltransferase | Acetyl-CoA + Succinyl-CoA <-> CoA + 3-Oxoadipyl-CoA | cytosol | 2.3.1.-, 2.3.1.16, 2.3.1.174 | - | -
(S)-3-hydroxyacyl-CoA:NAD+ oxidoreductase | NAD + 4 H+ + (3S)-3-Hydroxyadipyl-CoA <-> NADH + 3-Oxoadipyl-CoA | cytosol | 1.1.1.157, 1.1.1.35 | 1681 or 1248 or 555 | -
L-Phenylalanine,tetrahydrobiopterin:oxygen oxidoreductase (4-hydroxylating) | O2 + L-Phenylalanine + Tetrahydrobiopterin -> H2O + L-Tyrosine + Dihydrobiopterin | cytosol | 1.14.16.1 | 1115 | -
4-hydroxy-2-oxopentanoate pyruvate-lyase (acetaldehyde-forming) | Pyruvate + Acetaldehyde <-> 4-Hydroxy-2-oxovalerate | cytosol | 4.1.3.39 | 2018 | -
2-oxopent-4-enoate hydratase | H2O + Oxopent-4-enoate -> 4-Hydroxy-2-oxovalerate | cytosol | 4.2.1.80 | 3231 | -
L-Phenylalanine:2-oxoglutarate aminotransferase | 2-Oxoglutarate + L-Phenylalanine <-> L-Glutamate + Phenylpyruvate | cytosol | 2.6.1.1, 2.6.1.5, 2.6.1.57 | 2548 or 2073 or 2183 | -
Phenylpyruvate:oxygen oxidoreductase (hydroxylating,decarboxylating) | O2 + Phenylpyruvate -> CO2 + 2-Hydroxyphenylacetate | cytosol | 1.13.11.27 | 1490 | -
Phenyllactate:NAD+ oxidoreductase | NAD + PLCT <-> NADH + H+ + Phenylpyruvate | cytosol | 1.1.1.222, 1.1.1.237 | - | -
L-phenylalanine ammonia-lyase (trans-cinnamate-forming) | L-Phenylalanine -> NH3 + (E)-Cinnamate | cytosol | 4.3.1.24, 4.3.1.25, 4.3.1.5 | - | -

Genes: 3639, 616, 1394, 3149, 358, 1446, 1490, 1115, 1681, 1248, 555, 2018, 3231, 2548, 2073, 2183